1196169.3 (emmamglass/PATHGENN): Terpenoid backbone biosynthesis
Organism: Listeria monocytogenes serotype 1/2a str. 10-0933
15 reactions and 20 genes.
The model file names no subsystems; reactions are grouped by the subsystem or pathway that their identifiers have in BiGG, VMH, KEGG or MetaCyc, so a group may be only a fragment of its pathway.
Identifiers like lmn:LM5578_0278 are KEGG genes, often of other species, which seem to stand in for this genome's matching genes.

1. 2-C-methyl-D-erythritol 2,4-cyclodiphosphate synthase, EC 4.6.1.12
   CMP + 2-C-methyl-D-erythritol2-4-cyclodiphosphate → 2-phospho-4--cytidine5-diphospho-2-C-methyl-D-erythritol  (cytosol)
   Genes: lmn:LM5578_0278

2. Cdp-Me Kinase, EC 2.7.1.148
   4--cytidine5-diphospho-2-C-methyl-D-erythritol + ATP ⇌ ADP + H+ + 2-phospho-4--cytidine5-diphospho-2-C-methyl-D-erythritol  (cytosol)
   Genes: lmo:lmo0190

3. (E)-4-hydroxy-3-methylbut-2-en-1-yl-diphosphate:oxidized ferredoxin, EC 1.17.7.1
   2 H+ + 2-C-methyl-D-erythritol2-4-cyclodiphosphate + 2 Reducedferredoxin ⇌ H2O + 1-Hydroxy-2-methyl-2-butenyl 4-diphosphate + 2 Oxidizedferredoxin  (cytosol)
   Genes: lmo:lmo1441 or azz:DEW08_08080

4. (E)-4-hydroxy-3-methylbut-2-en-1-yl diphosphate reductase, EC 1.17.1.2
   1-Hydroxy-2-methyl-2-butenyl 4-diphosphate + NADH + H+ → DMAPP + H2O + NAD  (cytosol)
   Genes: lmr:LMR479A_1540 or piv:NCTC13079_00754 or sth:STH1670

5. Isopentenylpyrophosphate Isomerase, EC 5.3.3.2
   Isopentenyldiphosphate ⇌ DMAPP  (cytosol)
   Genes: lmn:LM5578_1524 or ment:CS528_02650

6. (2E,6E)-farnesyl diphosphate synthetase, EC 2.5.1.1
   Isopentenyldiphosphate + DMAPP → PPi + H+ + Geranyldiphosphate  (cytosol)
   Genes: lmt:LMRG_00813

7. (2E,6E)-farnesyl diphosphate synthase, EC 2.5.1.10
   Geranyldiphosphate + Isopentenyldiphosphate → PPi + H+ + Farnesyldiphosphate  (cytosol)
   Genes: lmt:LMRG_00813

8. Heppp Synthase, EC 2.5.1.30
   Farnesyldiphosphate + 4 Isopentenyldiphosphate → all-trans-Heptaprenyl diphosphate + 4 PPi + 4 H+  (cytosol)
   Genes: lmoq:LM6179_2701 or lmo:lmo2640 or sth:STH903 or lmo:lmo1930 or lmt:LMRG_02186

9. Trans,Trans-Farnesyl-Diphosphate:Isopentenyl-Diphosphate Farnesyltranstransferase, EC 2.5.1.29
   Isopentenyldiphosphate + Farnesyldiphosphate → Geranylgeranyl diphosphate + PPi + H+  (cytosol)
   Genes: lmt:LMRG_00813

10. (E)-4-hydroxy-3-methylbut-2-en-1-yl diphosphate reductase, EC 1.17.1.2
   NADPH + H+ + 1-Hydroxy-2-methyl-2-butenyl 4-diphosphate → Isopentenyldiphosphate + H2O + NADP  (cytosol)
   Genes: lmr:LMR479A_1540 or piv:NCTC13079_00754 or sth:STH1670

11. Di-Trans,Poly-Cis-Decaprenyl-Diphosphate:Isopentenyl-Diphosphate, EC 2.5.1.31
   trans,trans,cis-Geranylgeranyl diphosphate + 7 Isopentenyldiphosphate → Bactoprenyl diphosphate + 7 PPi + 7 H+  (cytosol)
   Genes: lmo:lmo1315

12. 1-Deoxy-D-xylulose-5-phosphate isomeroreductase, EC 1.1.1.267
   2-C-methyl-D-erythritol4-phosphate + NADP ⇌ 1-deoxy-D-xylulose5-phosphate + NADPH + H+  (cytosol)
   Genes: lmo:lmo1317

13. Hydroxymethylglutaryl-Coa Reductase, EC 1.1.1.88
   Mevalonic acid + 2 NAD + CoA ⇌ HMG-CoA + 2 NADH + 2 H+  (cytosol)
   Genes: lmo:lmo0825

14. Atp:(R)-5-Phosphomevalonate Phosphotransferase, EC 2.7.4.2
   5-phosphomevalonate + ATP + H+ ⇌ ADP + 5-diphosphomevalonate  (cytosol)
   Genes: lmoe:BN418_0012

15. Atp:(R)-5-Diphosphomevalonate Carboxy-Lyase (Adding Atp; Isopentenyl-Diphosphate-Forming), EC 4.1.1.33
   5-diphosphomevalonate + ATP → Isopentenyldiphosphate + ADP + Phosphate + CO2  (cytosol)
   Genes: lmo:lmo0011